Arabinose Metabolism in Yarrowia lipolytica CLIB122
Subsystem of 12918_2018_542_MOESM2_ESM (PNNL-CompBio/Yarrowia-Modeling), a genome-scale metabolic model of Yarrowia lipolytica CLIB122. It holds 3 reactions and 3 genes.

1. D arabinose 1 dehydrogenase NAD (ARAB1D1), EC 1.1.1.116, 1.1.1.117
   NAD+ + D_Arabinose → H + Nicotinamide adenine dinucleotide reduced + D Arabinono 1 4 lactone  (cytoplasm)
   Genes: YALI0F30811g

2. D arabinose 1 dehydrogenase NADP (ARAB1D2), EC 1.1.1.117
   NADP+ + D_Arabinose → H + Nicotinamide adenine dinucleotide phosphate reduced + D Arabinono 1 4 lactone  (cytoplasm)
   Genes: YALI0A15906g

3. arabinose reductase (ARABR), EC 1.1.1.2, 1.1.1.21
   H + Nicotinamide adenine dinucleotide phosphate reduced + L_Arabinose → NADP+ + L_Arabinitol  (cytoplasm)
   Genes: YALI0D07634g